One subsystem of SRR9274702.asm1 (Gibbons-Lab/2021_microbiome_course_data), a genome-scale metabolic model of an organism or community that the file does not name: 4 reactions and 3 genes.
The model file names no subsystems; reactions are grouped by the subsystem or pathway that their identifiers have in BiGG, VMH, KEGG or MetaCyc, so a group may be only a fragment of its pathway.

- Dehydroglycine + H2O + H+ → Glyoxylate + Ammonium in the cytosol. Dehydroglycine Hydratase, spontaneous (no gene).
- Glyoxylate + H+ + NADH → Glycolate + NAD+ in the cytosol. Glycolate dehydrogenase (NAD) (EC 1.1.1.26, 1.1.1.29, 1.1.1.79), encoded by k141_21_24 or k141_26_68.
- Glyoxylate + H+ + NADPH → Glycolate + NADP+ in the cytosol. Glycolate dehydrogenase (NADP) (EC 1.1.1.79), encoded by k141_26_68.
- ATP + (R)-Glycerate → 3-Phospho-D-glycerate + ADP + H+ in the cytosol. Glycerate kinase (EC 2.7.1.31), encoded by k141_41_95.

Subsystem: Glyoxylate Metabolism